One subsystem of 161899.3 (emmamglass/ProbioticsAndWomensHealth), a genome-scale metabolic model of Corynebacterium singulare: 4 reactions and 5 genes.
The model file names no subsystems; reactions are grouped by the subsystem or pathway that their identifiers have in BiGG, VMH, KEGG or MetaCyc, so a group may be only a fragment of its pathway.
The model names genes by KEGG entries, such as ngf:FRF71_02915. These are probably homologs, not this organism's own genes.

- N-Cyclohexylformamide + H+ ⇌ Cyclohexyl isocyanide + H2O in the cytosol. N-cyclohexylformamide hydro-lyase (EC 4.2.1.103), encoded by ngf:FRF71_02915.
- Cyclohexanone + NADPH + O2 + H+ → 2-Oxepanone + H2O + NADP in the cytosol. Cyclohexanone,Nadph:Oxygen Oxidoreductase (6-Hydroxylating 1,2-Lactonizing) (EC 1.14.13.22), encoded by mshg:MSG_00343.
- 2-Oxepanone + H2O → 6-Hydroxyhexanoate + H+ in the cytosol. epsilon-Caprolactone lactonohydrolase (EC 3.1.1.-, 3.1.1.17), encoded by lmoi:VV02_16325 or palg:HFP57_06675 or bcai:K788_0003961.
- 2-Hydroxycyclohexan-1-one + NADPH + O2 + H+ → 1-Oxa-2-oxo-3-hydroxycycloheptane + H2O + NADP in the cytosol. rxn04472 (EC 1.14.13.22), encoded by mshg:MSG_00343.

Genes: ngf:FRF71_02915, lmoi:VV02_16325, palg:HFP57_06675, bcai:K788_0003961, mshg:MSG_00343

Subsystem: Caprolactam degradation